Organism: [Bacteroides] pectinophilus ATCC 43243
Category: Metabolite Pathway / Metabolic
Propagated by homology from SMP0653498

Summary
The metabolism of 1-Acyl-sn-glycero-3-phosphoethanolamine compounds represents a tightly coordinated sequence of biosynthetic and degradative processes that connect lipid metabolism with central carbon pathways such as glycolysis. The pathway typically begins with the formation of glycerol 3-phosphate, generated through the NADPH-dependent reduction of dihydroxyacetone phosphate (DHAP) by glycerol-3-phosphate dehydrogenase, linking the lipid pathway to glycolytic intermediates. This glycerol 3-phosphate then serves as a foundational scaffold for phospholipid biosynthesis. In the first acylation step, glycerol-3-phosphate acyltransferase transfers an acyl group from a corresponding acyl-CoA (such as lauroyl-, myristoyl-, or palmitoyl-CoA) to the sn-1 position, producing a lysophosphatidic acid (LysoPA) species. A second acyl chain, typically unsaturated, is added at the sn-2 position by 1-acylglycerol-3-phosphate O-acyltransferase, forming a fully acylated phosphatidic acid (PA). This PA is then activated by CDP-diglyceride synthetase using cytidine triphosphate (CTP) to yield CDP-diacylglycerol (CDP-DG), a key intermediate in the biosynthesis of phospholipids. Through the action of phosphatidylserine synthase, L-serine is incorporated to form phosphatidylserine (PS), which is subsequently decarboxylated by phosphatidylserine decarboxylase to produce phosphatidylethanolamine (PE). This PE can then undergo N-acylation of its ethanolamine headgroup, catalyzed by phospholipase A1, which transfers an additional acyl group (often saturated) from an acyl-CoA to form 1-Acyl-sn-glycero-3-phosphoethanolamine (N-acyl-PE). At this point, the N-acyl-PE molecule may function as a membrane-associated signaling or structural lipid. However, it can also be routed back into central metabolism. Glycerophosphoryl diester phosphodiesterase hydrolyzes the compound to yield 1-acyl-sn-glycerol 3-phosphate, ethanolamine, and a proton. The liberated ethanolamine is further catabolized by ethanolamine ammonia-lyase, which converts it into acetaldehyde and ammonia. Acetaldehyde is then oxidized by acetaldehyde dehydrogenase in the presence of NAD⁺ and Coenzyme A to form acetyl-CoA, a core metabolic intermediate that feeds directly into the TCA cycle or glycolysis via the acetyl-CoA.

Pathway: 1-Acyl-sn-glycero-3-phosphoglycerol (N-C14:1) metabolism (SMP0701128)